universe_draft (cdanielmachado/carveme): Phospholipid Biosynthesis
Organism: an organism or community that the file does not name
34 reactions.
The model file names no subsystems; reactions are grouped by the subsystem or pathway that their identifiers have in BiGG, VMH, KEGG or MetaCyc, so a group may be only a fragment of its pathway.

- CTP + H+ + 0.01 Phosphatidate yeast specific <-> 0.01 CDPdiacylglycerol yeast specific + Diphosphate in the mitochondria. CDP Diacylglycerol synthetase  yeast specific  mitochondrial, no gene assigned.
- 0.01 CDPdiacylglycerol yeast specific + Glycerol 3-phosphate <-> CMP + H+ + 0.01 Phosphatidylglycerophosphate yeast specific in the mitochondria. CDP diacylglycerol  serine O phosphatidyltransferae  yeast specific  mitochondrial, no gene assigned.
- H2O + 0.01 Phosphatidylglycerophosphate yeast specific <-> 0.01 Phosphatidylglycerol yeast specific + Phosphate in the mitochondria. Phosphatidylglycerol phosphate phosphatase A  yeast specific  mitochondrial, no gene assigned.
- 0.01 CDPdiacylglycerol yeast specific + 0.01 Phosphatidylglycerol yeast specific <-> 0.01 Cardiolipin yeast specific + CMP + H+ in the mitochondria. Cardiolipin synthase  yeast specific  mitochondrial, no gene assigned.
- 0.01 CDPdiacylglycerol yeast specific + L-Serine <-> CMP + H+ + 0.01 Phosphatidylserine yeast specific in the mitochondria. Phosphatidylserine synthase  yeast specific  mitochondrial, no gene assigned.
- H+ + 0.01 Phosphatidylserine yeast specific <-> CO2 + 0.01 Phosphatidylethanolamine yeast specific in the mitochondria. Phosphatidylserine decarboxylase  yeast specific  mitochondrial, no gene assigned.
- 0.02 Decanoyl-CoA (n-C10:0CoA) + 0.06 Dodecanoyl-CoA (n-C12:0CoA) + Glycerol 3-phosphate + 0.17 Hexadecenoyl-CoA (n-C16:1CoA) + 0.24 Octadecenoyl-CoA (n-C18:1CoA) + 0.27 Palmitoyl-CoA (n-C16:0CoA) + 0.05 Stearoyl-CoA (n-C18:0CoA) + 0.1 Tetradecanoyl-CoA (n-C14:0CoA) + 0.09 Octadecynoyl CoA n C182CoA <-> Coenzyme A + 0.01 1 Acyl sn glycerol 3 phosphate in the cytosol. Glycerol 3 phosphate acyltransferase  glycerol 3 phosphate   yeast specific, no gene assigned.
- H+ + Nicotinamide adenine dinucleotide phosphate - reduced + 0.01 1 Acyl glycerone 3 phosphate yeast specific <-> Nicotinamide adenine dinucleotide phosphate + 0.01 1 Acyl sn glycerol 3 phosphate in the cytosol. Acyldihydroxyacetonephosphate reductase  yeast specific, no gene assigned.
- 0.02 Decanoyl-CoA (n-C10:0CoA) + 0.06 Dodecanoyl-CoA (n-C12:0CoA) + 0.17 Hexadecenoyl-CoA (n-C16:1CoA) + 0.24 Octadecenoyl-CoA (n-C18:1CoA) + 0.27 Palmitoyl-CoA (n-C16:0CoA) + 0.05 Stearoyl-CoA (n-C18:0CoA) + 0.1 Tetradecanoyl-CoA (n-C14:0CoA) + 0.01 1 Acyl sn glycerol 3 phosphate + 0.09 Octadecynoyl CoA n C182CoA <-> Coenzyme A + 0.01 Phosphatidate yeast specific in the cytosol. 1 Acyl glycerol 3 phosphate acyltransferase  yeast specific, no gene assigned.
- H2O + 0.01 Phosphatidate yeast specific <-> Phosphate + 0.01 1 2 Diacylglycerol yeast specific in the cytosol. Diacylglycerol pyrophosphate phosphatase  yeast specific, no gene assigned.
- 0.01 1 2 Diacylglycerol yeast specific + CDPcholine <-> CMP + H+ + 0.01 Phosphatidylcholine yeast specific in the cytosol. Diacylglycerol cholinephosphotransferase  yeast specific, no gene assigned.
- 0.02 Decanoyl-CoA (n-C10:0CoA) + 0.06 Dodecanoyl-CoA (n-C12:0CoA) + 0.17 Hexadecenoyl-CoA (n-C16:1CoA) + 0.24 Octadecenoyl-CoA (n-C18:1CoA) + 0.27 Palmitoyl-CoA (n-C16:0CoA) + 0.05 Stearoyl-CoA (n-C18:0CoA) + 0.1 Tetradecanoyl-CoA (n-C14:0CoA) + 0.01 1 Acyl sn glycerol 3 phosphocholine yeast specific + 0.09 Octadecynoyl CoA n C182CoA <-> Coenzyme A + 0.01 Phosphatidylcholine yeast specific in the cytosol. Lyso phosphatidylcholine acyltransferase acyltransferase  yeast specific, no gene assigned.
- S-Adenosyl-L-methionine + 0.01 Phosphatidyl N dimethylethanolamine <-> S-Adenosyl-L-homocysteine + H+ + 0.01 Phosphatidylcholine yeast specific in the cytosol. Phosphatidyl N methylethanolamine N methyltransferase  yeast specific, no gene assigned.
- S-Adenosyl-L-methionine + 0.01 Phosphatidyl N methylethanolamine yeast specific <-> S-Adenosyl-L-homocysteine + H+ + 0.01 Phosphatidyl N dimethylethanolamine in the cytosol. Methylene fatty acyl phospholipid synthase  yeast specific, no gene assigned.
- S-Adenosyl-L-methionine + 0.01 Phosphatidylethanolamine yeast specific <-> S-Adenosyl-L-homocysteine + H+ + 0.01 Phosphatidyl N methylethanolamine yeast specific in the cytosol. Phosphatidylethanolamine N methyltransferase  yeast specific, no gene assigned.
- 0.01 1 2 Diacylglycerol yeast specific + CDPethanolamine <-> CMP + H+ + 0.01 Phosphatidylethanolamine yeast specific in the cytosol. Ethanolaminephosphotransferase  yeast specific, no gene assigned.
- H2O + 0.01 1 Phosphatidyl D myo inositol 4 5 bisphosphate yeast specific <-> H+ + 0.01 1 2 Diacylglycerol yeast specific + 1D myo Inositol 1 4 5 trisphosphate in the cytosol. 1 phosphatidylinositol 4 5 bisphosphate phosphodiesterase  yeast specific, no gene assigned.
- CTP + H+ + 0.01 Phosphatidate yeast specific <-> Diphosphate + 0.01 CDPdiacylglycerol yeast specific in the cytosol. CDP Diacylglycerol synthetase  yeast specific, no gene assigned.
- Myo-Inositol + 0.01 CDPdiacylglycerol yeast specific <-> CMP + H+ + 0.01 Phosphatidyl 1D myo inositol yeast specific in the cytosol. Phosphatidylinositol synthase  yeast specific, no gene assigned.
- ATP + 0.01 Phosphatidyl 1D myo inositol yeast specific <-> ADP + H+ + 0.01 Phosphatidyl 1D myo 3 inositol yeast specific in the cytosol. 1 phosphatidylinositol 3 kinase  yeast specific, no gene assigned.
- H2O + 0.01 1 Phosphatidyl D myo inositol 3 5 bisphosphate yeast specific <-> Phosphate + 0.01 Phosphatidyl 1D myo 3 inositol yeast specific in the cytosol. 1 phosphatidylinositol 3 5 bisphosphate 5 phosphatase  yeast specific, no gene assigned.
- ATP + 0.01 Phosphatidyl 1D myo 3 inositol yeast specific <-> ADP + H+ + 0.01 Phosphatidyl 1D myo inositol 3 4 bisphosphate yeast specific in the cytosol. Phosphatidylinositol 3 phosphate 4 kinase  yeast specific, no gene assigned.
- ATP + 0.01 Phosphatidyl 1D myo 3 inositol yeast specific <-> ADP + H+ + 0.01 1 Phosphatidyl D myo inositol 3 5 bisphosphate yeast specific in the cytosol. Phosphatidylinositol 3 phosphate 5 kinase  yeast specfic, no gene assigned.
- ATP + 0.01 Phosphatidyl 1D myo inositol yeast specific <-> ADP + H+ + 0.01 Phosphatidyl 1D myo 4 inositol yeast specific in the cytosol. Phosphatidylinositol 4 kinase  yeast specific, no gene assigned.
- H2O + 0.01 1 Phosphatidyl D myo inositol 4 5 bisphosphate yeast specific <-> Phosphate + 0.01 Phosphatidyl 1D myo 4 inositol yeast specific in the cytosol. 1 phosphatidylinositol 4 5 bisphosphate 5 phosphatase  yeast specific, no gene assigned.
- ATP + 0.01 Phosphatidyl 1D myo 4 inositol yeast specific <-> ADP + H+ + 0.01 1 Phosphatidyl D myo inositol 4 5 bisphosphate yeast specific in the cytosol. Phosphatidylinositol 4 phosphate 5 kinase  yeast specfic, no gene assigned.
- L-Serine + 0.01 CDPdiacylglycerol yeast specific <-> CMP + H+ + 0.01 Phosphatidylserine yeast specific in the cytosol. Phosphatidylserine synthase  yeast specific, no gene assigned.
- H2O + 0.01 Diacylglycerol pyrophosphate yeast specific <-> H+ + Phosphate + 0.01 Phosphatidate yeast specific in the cytosol. Lipid phosphate phosphatase  yeast specific, no gene assigned.
- ATP + 0.01 Phosphatidate yeast specific <-> ADP + 0.01 Diacylglycerol pyrophosphate yeast specific in the cytosol. Phosphatidate kinase  yeast specific, no gene assigned.
- 0.02 Decanoyl-CoA (n-C10:0CoA) + 0.06 Dodecanoyl-CoA (n-C12:0CoA) + Dihydroxyacetone phosphate + 0.17 Hexadecenoyl-CoA (n-C16:1CoA) + 0.24 Octadecenoyl-CoA (n-C18:1CoA) + 0.27 Palmitoyl-CoA (n-C16:0CoA) + 0.05 Stearoyl-CoA (n-C18:0CoA) + 0.1 Tetradecanoyl-CoA (n-C14:0CoA) + 0.09 Octadecynoyl CoA n C182CoA <-> Coenzyme A + 0.01 1 Acyl glycerone 3 phosphate yeast specific in the cytosol. Glycerol 3 phosphate acyltransferase  glycerone phosphate   yeast specific, no gene assigned.
- ATP + 1D myo Inositol 1 3 4 5 6 pentakisphosphate C6H7O21P5 <-> ADP + H+ + Myo-Inositol hexakisphosphate in the nucleus. Inositol 1 3 4 5 6 pentakisphosphate 2 kinase  nuclear, no gene assigned.
- ATP + 0.01 Phosphatidyl 1D myo inositol yeast specific <-> ADP + H+ + 0.01 Phosphatidyl 1D myo 4 inositol yeast specific in the nucleus. Phosphatidylinositol 4 kinase  nuclear  yeast specifc, no gene assigned.
- H+ + 0.01 Phosphatidylserine yeast specific <-> CO2 + 0.01 Phosphatidylethanolamine yeast specific in the golgi apparatus. Phosphatidylserine decarboxylase  yeast specific  Golgi, no gene assigned.
- H+ + 0.01 Phosphatidylserine yeast specific <-> CO2 + 0.01 Phosphatidylethanolamine yeast specific in the vacuole. Phosphatidylserine decarboxylase  yeast specific  vacuolar, no gene assigned.